AGORA2 Streptococcus agalactiae GB00919: Bile acid metabolism
Organism: Streptococcus agalactiae GB00919
3 reactions and 10 genes.

1. Glycodeoxycholate hydrolysis by bile salt hydrolase (EC 3.5.1.24)
   Glycodeoxycholic Acid + Water => deoxycholic acid + Glycine + proton  (extracellular space)
   Genes: WP_000842266.1 or SAG0358_RS0102400 or QOR44_RS00735 [WP_001231504.1] or SAG0358_RS0106980 or SAG0358_RS0106795 or SAG0358_RS0101105 or WP_001254339.1 or WP_000192160.1 or SAG0358_RS0102260

2. rxn03289
   3alpha,7alpha,12alpha,24-Tetrahydroxy-5beta-cholestanoyl-CoA + Nicotinamide adenine dinucleotide <=> 3alpha,7alpha,12alpha-trihydroxy-24-oxo-5beta-cholestan-26-oyl-CoA(4-) + proton + Nicotinamide adenine dinucleotide - reduced  (cytosol)
   Genes: SAG0358_RS0109455

3. Taurodeoxycholate hydrolysis by bile salt hydrolase (EC 3.5.1.24)
   Water + Taurodeoxycholic acid => deoxycholic acid + Taurine  (extracellular space)
   Genes: SAG0358_RS0106980 or QOR44_RS00735 [WP_001231504.1] or SAG0358_RS0102400 or WP_000842266.1 or SAG0358_RS0102260 or WP_001254339.1 or WP_000192160.1 or SAG0358_RS0106795 or SAG0358_RS0101105